# Metabolic pathways - Vibrio sp. sp1 (part 6 of 8)
KEGG pathway vip01100
Organism: Vibrio sp. sp1 (Prokaryotes > Bacteria > other Gammaproteobacteria > Vibrio)
Genes are placed on KEGG's reference pathway by orthology. The organism may not use every step.

## Further reactions
* Pantetheine 4'-phosphate <=> Dephospho-CoA. Dephospho-CoA + H2O <=> Pantetheine 4'-phosphate + AMP (R03036, EC 3.6.1.9). Catalysed by nucleoside triphosphate diphosphatase: mazG (H9L11_03965).
* Acetoacetyl-CoA <=> Acetoacetate. ATP + Acetoacetate + CoA <=> AMP + Diphosphate + Acetoacetyl-CoA (R01357, EC 6.2.1.16). Catalysed by acetoacetyl-CoA synthetase: H9L11_19740, H9L11_22400.
* (S)-3-Hydroxybutanoyl-CoA <=> (R)-3-Hydroxybutanoyl-CoA (R03276, EC 5.1.2.3). Catalysed by 3-hydroxyacyl-CoA dehydrogenase / enoyl-CoA hydratase / 3-hydroxybutyryl-CoA epimerase: fadJ; 3-hydroxyacyl-CoA dehydrogenase / enoyl-CoA hydratase / 3-hydroxybutyryl-CoA epimerase / enoyl-CoA isomerase: fadB.
* (R)-3-Hydroxybutanoyl-CoA <=> Poly-beta-hydroxybutyrate. n (R)-3-Hydroxybutanoyl-CoA <=> Poly-beta-hydroxybutyrate + n CoA (R04254, EC 2.3.1.304). Catalysed by poly[(R)-3-hydroxyalkanoate] polymerase subunit PhaC: phaC (H9L11_22930).
* Crotonoyl-CoA <=> Butanoyl-CoA. Butanoyl-CoA + NAD+ <=> Crotonoyl-CoA + NADH + H+ (R01171, EC 1.3.1.44). Catalysed by enoyl-[acyl-carrier protein] reductase / trans-2-enoyl-CoA reductase (NAD+): H9L11_13010, H9L11_21180.
* 3-Oxopropanoate <=> beta-Alanine. beta-Alanine + 2-Oxoglutarate <=> 3-Oxopropanoate + L-Glutamate (R00908, EC 2.6.1.19). Catalysed by 4-aminobutyrate aminotransferase / (S)-3-amino-2-methylpropionate transaminase / 5-aminovalerate transaminase: gabT.
* Propanoyl-CoA <=> Propanoyl phosphate. Propanoyl-CoA + Orthophosphate <=> Propanoyl phosphate + CoA (R00921, EC 2.3.1.8). Catalysed by phosphate acetyltransferase: pta.
* Propanoyl-CoA <=> 2-Methylacetoacetyl-CoA. Propanoyl-CoA + Acetyl-CoA <=> CoA + 2-Methylacetoacetyl-CoA (R00927, EC 2.3.1.16). Catalysed by acetyl-CoA acyltransferase: fadI, fadA.
* Propanoyl-CoA <=> Enzyme N6-(S-propyldihydrolipoyl)lysine. Propanoyl-CoA + Enzyme N6-(dihydrolipoyl)lysine <=> CoA + Enzyme N6-(S-propyldihydrolipoyl)lysine (R10998, EC 2.3.1.168). Catalysed by 2-oxoisovalerate dehydrogenase E2 component (dihydrolipoyl transacylase): H9L11_20220.
* 2,5-Dichloro-4-oxohex-2-enedioate <=> 2,5-Dichloro-carboxymethylenebut-2-en-4-olide. 2,5-Dichloro-carboxymethylenebut-2-en-4-olide + H2O <=> 2,5-Dichloro-4-oxohex-2-enedioate (R06835, EC 3.1.1.45). Catalysed by carboxymethylenebutenolidase: H9L11_20440.
* Fumarate <=> L-Aspartate. L-Aspartate <=> Fumarate + Ammonia (R00490, EC 4.3.1.1). Catalysed by aspartate ammonia-lyase: aspA (H9L11_05570).
* L-Glutamate <=> L-Glutamine. L-Glutamine + H2O <=> L-Glutamate + Ammonia (R00256, EC 3.5.1.2, 6.3.5.5). Catalysed by glutaminase: glsB (H9L11_04250); carbamoyl-phosphate synthase large subunit: carB; carbamoyl-phosphate synthase small subunit: carA.
* L-Glutamate <=> D-Glutamate (R00260, EC 5.1.1.3). Catalysed by glutamate racemase: H9L11_05955.
* 2-Oxoglutarate <=> L-Glutamate. 2 L-Glutamate + NADP+ <=> L-Glutamine + 2-Oxoglutarate + NADPH + H+ (R00114, EC 1.4.1.13). Catalysed by glutamate synthase (NADPH) large chain: gltB; glutamate synthase (NADPH) small chain: H9L11_09220, H9L11_09230.
* L-Glutamate <=> (S)-1-Pyrroline-5-carboxylate. (S)-1-Pyrroline-5-carboxylate + NAD+ + 2 H2O <=> L-Glutamate + NADH + H+ (R00707, EC 1.2.1.88). Catalysed by RHH-type transcriptional regulator, proline utilization regulon repressor / proline dehydrogenase / delta 1-pyrroline-5-carboxylate dehydrogenase: putA.
* 2-Oxoglutarate <=> L-Glutamate. L-Glutamate + NAD+ + H2O <=> 2-Oxoglutarate + Ammonia + NADH + H+ (R00243, EC 1.4.1.2). Catalysed by glutamate dehydrogenase: H9L11_15060.
* (4R)-4-Hydroxy-2-oxoglutarate <=> L-erythro-4-Hydroxyglutamate. L-erythro-4-Hydroxyglutamate + 2-Oxoglutarate <=> (4R)-4-Hydroxy-2-oxoglutarate + L-Glutamate (R05052, EC 2.6.1.1). Catalysed by aspartate aminotransferase: H9L11_20975.
* L-erythro-4-Hydroxyglutamate <=> L-1-Pyrroline-3-hydroxy-5-carboxylate. L-1-Pyrroline-3-hydroxy-5-carboxylate + NAD+ + 2 H2O <=> L-erythro-4-Hydroxyglutamate + NADH + H+ (R04444, EC 1.2.1.88). Catalysed by RHH-type transcriptional regulator, proline utilization regulon repressor / proline dehydrogenase / delta 1-pyrroline-5-carboxylate dehydrogenase: putA.
* L-erythro-4-Hydroxyglutamate <=> L-1-Pyrroline-3-hydroxy-5-carboxylate. L-1-Pyrroline-3-hydroxy-5-carboxylate + NADP+ + 2 H2O <=> L-erythro-4-Hydroxyglutamate + NADPH + H+ (R04445, EC 1.2.1.88). Catalysed by RHH-type transcriptional regulator, proline utilization regulon repressor / proline dehydrogenase / delta 1-pyrroline-5-carboxylate dehydrogenase: putA.
* L-erythro-4-Hydroxyglutamate <=> L-4-Hydroxyglutamate semialdehyde. L-erythro-4-Hydroxyglutamate + NADH + H+ <=> L-4-Hydroxyglutamate semialdehyde + NAD+ + H2O (R05051, EC 1.2.1.88). Catalysed by RHH-type transcriptional regulator, proline utilization regulon repressor / proline dehydrogenase / delta 1-pyrroline-5-carboxylate dehydrogenase: putA.
* L-Serine + Glyoxylate <=> Glycine + Hydroxypyruvate. L-Serine + Pyruvate <=> Hydroxypyruvate + L-Alanine (R00585, EC 2.6.1.51). Catalysed by alanine-glyoxylate transaminase / serine-glyoxylate transaminase / serine-pyruvate transaminase: H9L11_04765.
* Pyridoxine <=> Pyridoxine phosphate. ATP + Pyridoxine <=> ADP + Pyridoxine phosphate (R01909, EC 2.7.1.35). Catalysed by pyridoxine kinase: pdxY (H9L11_00325), pdxY (H9L11_17780).
* Glycine <=> L-2-Amino-3-oxobutanoic acid. Acetyl-CoA + Glycine <=> CoA + L-2-Amino-3-oxobutanoic acid (R00371, EC 2.3.1.29). Catalysed by glycine C-acetyltransferase: H9L11_18370.
* Glycine <=> L-Threonine. L-Threonine <=> Glycine + Acetaldehyde (R00751, EC 4.1.2.48). Catalysed by threonine aldolase: ltaE (H9L11_20655).
* L-Threonine <=> L-2-Amino-3-oxobutanoic acid. L-Threonine + NAD+ <=> L-2-Amino-3-oxobutanoic acid + NADH + H+ (R01465, EC 1.1.1.103). Catalysed by threonine 3-dehydrogenase: tdh (H9L11_18375).
* Ammonia <=> Hydroxylamine. Ammonia + NAD+ + H2O <=> Hydroxylamine + NADH + H+ (R00143, EC 1.7.99.1). Catalysed by hydroxylamine reductase: hcp (H9L11_12870).
* L-Aspartate <=> N-Acetyl-L-aspartate. N-Acetyl-L-aspartate + H2O <=> Acetate + L-Aspartate (R00488, EC 3.5.1.15). Catalysed by aspartoacylase: H9L11_19975.
* Pyruvate <=> (S)-Lactate. (S)-Lactate + 2 Ferricytochrome c <=> Pyruvate + 2 Ferrocytochrome c + 2 H+ (R00196, EC 1.1.2.3). Catalysed by L-lactate dehydrogenase (cytochrome): lldD (H9L11_18420).
* Acetate <=> Acetyl adenylate. ATP + Acetate <=> Diphosphate + Acetyl adenylate (R00316, EC 6.2.1.1). Catalysed by acetyl-CoA synthetase: acs.
* Acetyl adenylate <=> Acetyl-CoA. Acetyl adenylate + CoA <=> AMP + Acetyl-CoA (R00236, EC 6.2.1.1). Catalysed by acetyl-CoA synthetase: acs.
* Acetaldehyde <=> Acetate. Acetaldehyde + NAD+ + H2O <=> Acetate + NADH + H+ (R00710, EC 1.2.1.3). Catalysed by aldehyde dehydrogenase (NAD+): H9L11_18765.
* Acetaldehyde <=> Acetate. Acetaldehyde + NADP+ + H2O <=> Acetate + NADPH + H+ (R00711, EC 1.2.1.-). Catalysed by aldehyde dehydrogenase: H9L11_00225.
* Acetaldehyde <=> Phosphonoacetaldehyde. Phosphonoacetaldehyde + H2O <=> Acetaldehyde + Orthophosphate (R00747, EC 3.11.1.1). Catalysed by phosphonoacetaldehyde hydrolase: H9L11_16075.
* Acetyl phosphate <=> Acetate. Acetyl phosphate + H2O <=> Acetate + Orthophosphate (R00317, EC 3.6.1.7). Catalysed by acylphosphatase: yccX (H9L11_15180).
* Pyruvate <=> Acetyl-CoA. Pyruvate + CoA + NAD+ <=> Acetyl-CoA + CO2 + NADH + H+ (R00209, EC 1.2.1.104). Catalysed by pyruvate dehydrogenase E1 component: aceE (H9L11_03650); dihydrolipoyl dehydrogenase: lpdA, H9L11_04990; pyruvate dehydrogenase E2 component (dihydrolipoyllysine-residue acetyltransferase): aceF (H9L11_03645).
* Pyruvate <=> Acetyl-CoA. Acetyl-CoA + Formate <=> CoA + Pyruvate (R00212, EC 2.3.1.54). Catalysed by formate C-acetyltransferase: pflB (H9L11_01725), pflB (H9L11_11975).
* Pyruvate <=> (R)-Lactate. (R)-Lactate + NAD+ <=> Pyruvate + NADH + H+ (R00704, EC 1.1.1.28). Catalysed by D-lactate dehydrogenase (quinone): dld (H9L11_20690); D-lactate dehydrogenase: H9L11_16535.
* Pyruvate <=> L-Cysteine. L-Cysteine + H2O <=> Hydrogen sulfide + Pyruvate + Ammonia (R00782, EC 4.4.1.13). Catalysed by cysteine-S-conjugate beta-lyase: H9L11_12840.
* L-Cystine <=> Thiocysteine. L-Cystine + H2O <=> Pyruvate + Ammonia + Thiocysteine (R02408, EC 4.4.1.13). Catalysed by cysteine-S-conjugate beta-lyase: H9L11_12840.
* L-Cysteate <=> 3-Sulfopyruvate. L-Cysteate + 2-Oxoglutarate <=> 3-Sulfopyruvate + L-Glutamate (R02433, EC 2.6.1.1). Catalysed by aspartate aminotransferase: H9L11_20975.
* D-Alanine <=> D-Alanyl-D-alanine. ATP + 2 D-Alanine <=> ADP + Orthophosphate + D-Alanyl-D-alanine (R01150, EC 6.3.2.4). Catalysed by D-alanine-D-alanine ligase: H9L11_21110.
* Pyruvate <=> Mercaptopyruvate. Mercaptopyruvate + Thioredoxin <=> Hydrogen sulfide + Pyruvate + Thioredoxin disulfide (R03105, EC 2.8.1.2). Catalysed by thiosulfate/3-mercaptopyruvate sulfurtransferase: H9L11_22800.
* L-Cysteine <=> D-Cysteine (R00903, EC 5.1.1.10). Catalysed by amino-acid racemase: H9L11_20925.
* 3-Sulfinylpyruvate <=> 3-Sulfino-L-alanine. 3-Sulfino-L-alanine + 2-Oxoglutarate <=> 3-Sulfinylpyruvate + L-Glutamate (R02619, EC 2.6.1.1). Catalysed by aspartate aminotransferase: H9L11_20975.
* L-Cysteine + [Enzyme]-cysteine <=> [Enzyme]-S-sulfanylcysteine. [Enzyme]-cysteine + L-Cysteine <=> [Enzyme]-S-sulfanylcysteine + L-Alanine (R07460, EC 2.8.1.7). Catalysed by cysteine desulfurase: H9L11_09810.
* Pyruvate <=> (R)-Lactate. (R)-Lactate + Quinone <=> Pyruvate + Hydroquinone (R11591, EC 1.1.5.12). Catalysed by D-lactate dehydrogenase (quinone): dld.
* Mercaptopyruvate <=> L-Cysteine. L-Cysteine + 2-Oxoglutarate <=> Mercaptopyruvate + Glutamate (R00896, EC 2.6.1.1). Catalysed by aspartate aminotransferase: H9L11_20975.
* Methylglyoxal <=> Hydroxyacetone. Methylglyoxal + NADPH + H+ <=> Hydroxyacetone + NADP+ (R02528, EC 1.1.1.-). Catalysed by NADP-dependent alcohol dehydrogenase: H9L11_21385.
* Phosphoenolpyruvate <=> Pyruvate. Nucleoside triphosphate + Pyruvate <=> NDP + Phosphoenolpyruvate (R02320, EC 2.7.1.40). Catalysed by pyruvate kinase: pyk, pykF.
* Oxaloacetate <=> L-Aspartate. L-Aspartate + H2O + Oxygen <=> Oxaloacetate + Ammonia + Hydrogen peroxide (R00357, EC 1.4.3.16). Catalysed by L-aspartate oxidase: nadB.
* Oxaloacetate <=> Pyruvate. Oxaloacetate + 2 Sodium cation <=> Pyruvate + CO2 + 2 Sodium cation (R12212, EC 7.2.4.2). Catalysed by oxaloacetate decarboxylase (Na+ extruding) subunit alpha: oadA (H9L11_03775); oxaloacetate decarboxylase (Na+ extruding) subunit gamma: H9L11_03780; carboxybiotin decarboxylase: H9L11_03770.
* Glyoxylate <=> Glycolate. Glycolate + NAD+ <=> Glyoxylate + NADH + H+ (R00717, EC 1.1.1.29). Catalysed by glycerate dehydrogenase: H9L11_04630.
* 2-Oxoglutarate <=> Succinyl-CoA. 2-Oxoglutarate + CoA + NAD+ <=> Succinyl-CoA + CO2 + NADH + H+ (R08549, EC 1.2.1.105). Catalysed by 2-oxoglutarate dehydrogenase E1 component: sucA; dihydrolipoyl dehydrogenase: lpdA, H9L11_04990; 2-oxoglutarate dehydrogenase E2 component (dihydrolipoamide succinyltransferase): odhB.
* D-Glutamate <=> D-Glutamine. D-Glutamine + H2O <=> D-Glutamate + Ammonia (R01579, EC 3.5.1.2). Catalysed by glutaminase: glsB.
* L-Glutamine <=> D-Glutamine (R00579, EC 5.1.1.10). Catalysed by amino-acid racemase: H9L11_20925.
* Long-chain acyl-[acyl-carrier protein] <=> 5'-Methylthioadenosine. Acyl-[acyl-carrier protein] + S-Adenosyl-L-methionine <=> Acyl-carrier protein + 5'-Methylthioadenosine + N-Acyl-L-homoserine lactone (R08940, EC 2.3.1.184). Catalysed by acyl homoserine lactone synthase: H9L11_01050.
* 2-Methylprop-2-enoyl-CoA <=> (S)-3-Hydroxyisobutyryl-CoA. 2-Methylprop-2-enoyl-CoA + H2O <=> (S)-3-Hydroxyisobutyryl-CoA (R04224, EC 4.2.1.17). Catalysed by 3-hydroxyacyl-CoA dehydrogenase / enoyl-CoA hydratase / 3-hydroxybutyryl-CoA epimerase: fadJ; 3-hydroxyacyl-CoA dehydrogenase / enoyl-CoA hydratase / 3-hydroxybutyryl-CoA epimerase / enoyl-CoA isomerase: fadB.
* (S)-3-Hydroxyisobutyrate <=> (S)-Methylmalonate semialdehyde. (S)-3-Hydroxyisobutyrate + NAD+ <=> (S)-Methylmalonate semialdehyde + NADH + H+ (R05066, EC 1.1.1.31). Catalysed by 3-hydroxyisobutyrate dehydrogenase: mmsB (H9L11_20075), mmsB (H9L11_22220).
* (S)-Methylmalonate semialdehyde <=> Propanoyl-CoA. (S)-Methylmalonate semialdehyde + CoA + NAD+ <=> Propanoyl-CoA + CO2 + NADH + H+ (R00935, EC 1.2.1.27). Catalysed by malonate-semialdehyde dehydrogenase (acetylating) / methylmalonate-semialdehyde dehydrogenase: H9L11_20055, H9L11_22240.
* (S)-Methylmalonate semialdehyde <=> Methylmalonate. (S)-Methylmalonate semialdehyde + NAD+ + H2O <=> Methylmalonate + NADH + H+ (R03869, EC 1.2.1.3). Catalysed by aldehyde dehydrogenase (NAD+): H9L11_18765.
* (S)-Methylmalonate semialdehyde <=> L-3-Aminoisobutanoate. L-3-Aminoisobutanoate + 2-Oxoglutarate <=> (S)-Methylmalonate semialdehyde + L-Glutamate (R04188, EC 2.6.1.22). Catalysed by 4-aminobutyrate aminotransferase / (S)-3-amino-2-methylpropionate transaminase / 5-aminovalerate transaminase: gabT.
* 2-Methylpropanoyl-CoA <=> [Dihydrolipoyllysine-residue (2-methylpropanoyl)transferase] S-(2-methylpropanoyl)dihydrolipoyllysine. 2-Methylpropanoyl-CoA + Enzyme N6-(dihydrolipoyl)lysine <=> CoA + [Dihydrolipoyllysine-residue (2-methylpropanoyl)transferase] S-(2-methylpropanoyl)dihydrolipoyllysine (R02662, EC 2.3.1.168). Catalysed by 2-oxoisovalerate dehydrogenase E2 component (dihydrolipoyl transacylase): H9L11_20220.
* D-Phenylalanine <=> Phenylpyruvate. D-Phenylalanine + H2O + Quinone <=> Phenylpyruvate + Ammonia + Hydroquinone (R01374, EC 1.4.5.1). Catalysed by D-amino-acid dehydrogenase: H9L11_10095.
* Phenylpyruvate <=> 2-Hydroxyphenylacetate. Phenylpyruvate + Oxygen <=> 2-Hydroxyphenylacetate + CO2 (R01372, EC 1.13.11.27). Catalysed by 4-hydroxyphenylpyruvate dioxygenase: hppD.
* L-Phenylalanine <=> N-Acetyl-L-phenylalanine. Acetyl-CoA + L-Phenylalanine <=> CoA + N-Acetyl-L-phenylalanine (R00693, EC 2.3.1.53). Catalysed by L-phenylalanine/L-methionine N-acetyltransferase: H9L11_18480.
* L-Phenylalanine <=> 2-Phenylacetamide. L-Phenylalanine + Oxygen <=> 2-Phenylacetamide + CO2 (R00698, EC 1.11.1.21). Catalysed by catalase-peroxidase: katG (H9L11_21700).
* L-Phenylalanine <=> L-Tyrosine. Tetrahydrobiopterin + L-Phenylalanine + Oxygen <=> Dihydrobiopterin + L-Tyrosine + H2O (R01795, EC 1.14.16.1). Catalysed by phenylalanine-4-hydroxylase: H9L11_19745.
* 4-Coumaryl alcohol <=> p-Hydroxyphenyl lignin (R04007, EC 1.11.1.21). Catalysed by catalase-peroxidase: katG.
* Coniferyl alcohol <=> Guaiacyl lignin (R02596, EC 1.11.1.21). Catalysed by catalase-peroxidase: katG.
* Sinapyl alcohol <=> Syringyl lignin (R03919, EC 1.11.1.21). Catalysed by catalase-peroxidase: katG.
* Itaconate <=> Itaconyl-CoA. ATP + Itaconate + CoA <=> ADP + Orthophosphate + Itaconyl-CoA (R02404, EC 6.2.1.5). Catalysed by succinyl-CoA synthetase alpha subunit: sucD; succinyl-CoA synthetase beta subunit: sucC.
* Glycerone phosphate <=> Methylglyoxal. Glycerone phosphate <=> Methylglyoxal + Orthophosphate (R01016, EC 4.2.3.3). Catalysed by methylglyoxal synthase: H9L11_21955.
* GTP <=> GMP. GTP + H2O <=> GMP + Diphosphate (R00426, EC 3.6.1.9). Catalysed by nucleoside triphosphate diphosphatase: mazG.
* GTP <=> Guanosine 3'-diphosphate 5'-triphosphate. ATP + GTP <=> AMP + Guanosine 3'-diphosphate 5'-triphosphate (R00429, EC 2.7.6.5). Catalysed by GTP pyrophosphokinase: relA (H9L11_03970); GTP diphosphokinase / guanosine-3',5'-bis(diphosphate) 3'-diphosphatase: spoT (H9L11_07605).
* Guanosine 3'-diphosphate 5'-triphosphate <=> Guanosine 3',5'-bis(diphosphate). Guanosine 3'-diphosphate 5'-triphosphate + H2O <=> Guanosine 3',5'-bis(diphosphate) + Orthophosphate (R03409, EC 3.6.1.11, 3.6.1.40). Catalysed by exopolyphosphatase / guanosine-5'-triphosphate,3'-diphosphate pyrophosphatase: gppA (H9L11_06385), ppx (H9L11_09690).
* Guanosine 3',5'-bis(diphosphate) <=> GDP. Guanosine 3',5'-bis(diphosphate) + H2O <=> GDP + Diphosphate (R00336, EC 3.1.7.2). Catalysed by GTP diphosphokinase / guanosine-3',5'-bis(diphosphate) 3'-diphosphatase: spoT.
* GDP <=> GTP. GTP + Pyruvate <=> GDP + Phosphoenolpyruvate (R00430, EC 2.7.1.40). Catalysed by pyruvate kinase: pyk, pykF.
* GTP <=> 3',5'-Cyclic GMP. GTP <=> 3',5'-Cyclic GMP + Diphosphate (R00434, EC 4.6.1.1). Catalysed by adenylate cyclase, class 1: H9L11_06295.
* GMP <=> Guanosine. ATP + Guanosine <=> ADP + GMP (R01228, EC 2.7.1.73). Catalysed by inosine kinase: H9L11_12605, H9L11_21360.
* Guanine <=> GMP. GMP + Diphosphate <=> Guanine + 5-Phospho-alpha-D-ribose 1-diphosphate (R01229, EC 2.4.2.22, 2.4.2.8). Catalysed by hypoxanthine phosphoribosyltransferase: hpt (H9L11_03630); xanthine phosphoribosyltransferase: tet(34) (H9L11_10370).
* Xanthine <=> Xanthosine 5'-phosphate. Xanthosine 5'-phosphate + Diphosphate <=> Xanthine + 5-Phospho-alpha-D-ribose 1-diphosphate (R02142, EC 2.4.2.22, 2.4.2.8). Catalysed by hypoxanthine phosphoribosyltransferase: hpt; xanthine phosphoribosyltransferase: tet(34).
* Xanthosine 5'-phosphate <=> Xanthosine. Xanthosine 5'-phosphate + H2O <=> Xanthosine + Orthophosphate (R02719, EC 3.1.3.5). Catalysed by 5'-nucleotidase: H9L11_21275; 5'/3'-nucleotidase: surE; 5'-nucleotidase / UDP-sugar diphosphatase: H9L11_10825, H9L11_12920.
* Xanthosine <=> Xanthine. Xanthosine + Orthophosphate <=> Xanthine + alpha-D-Ribose 1-phosphate (R02297, EC 2.4.2.1). Catalysed by purine-nucleoside phosphorylase: xapA; purine-nucleoside phosphorylase: deoD; purine/pyrimidine-nucleoside phosphorylase: H9L11_16970.
* dGTP <=> dGMP. dGTP + H2O <=> dGMP + Diphosphate (R01855, EC 3.6.1.-). Catalysed by XTP/dITP diphosphohydrolase: H9L11_04240.
* dGTP <=> Deoxyguanosine. dGTP + H2O <=> Deoxyguanosine + Triphosphate (R01856, EC 3.1.5.1). Catalysed by dGTPase: H9L11_11635.
* Deoxyguanosine <=> dGMP. dGMP + H2O <=> Deoxyguanosine + Orthophosphate (R01968, EC 3.1.3.5, 3.1.3.89). Catalysed by 5'-nucleotidase: H9L11_21275; 5'/3'-nucleotidase: surE; 5'-deoxynucleotidase: yfbR (H9L11_11640); 5'-nucleotidase / UDP-sugar diphosphatase: H9L11_10825, H9L11_12920.
* Deoxyguanosine <=> Guanine. Deoxyguanosine + Orthophosphate <=> Guanine + 2-Deoxy-D-ribose 1-phosphate (R01969, EC 2.4.2.1). Catalysed by purine-nucleoside phosphorylase: xapA; purine-nucleoside phosphorylase: deoD.
* GTP <=> dGTP. GTP + Formate <=> dGTP + CO2 + H2O (R11633, EC 1.1.98.6). Catalysed by ribonucleoside-triphosphate reductase (formate): nrdD (H9L11_20955).
* Dihydrofolate <=> Folate. Dihydrofolate + NAD+ <=> Folate + NADH + H+ (R02235, EC 1.5.1.3). Catalysed by dihydrofolate reductase: folA, H9L11_10025.
* Folate <=> Tetrahydrofolate. Tetrahydrofolate + 2 NAD+ <=> Folate + 2 NADH + 2 H+ (R00937, EC 1.5.1.3). Catalysed by dihydrofolate reductase: folA, H9L11_10025.
* Tetrahydrofolate <=> 10-Formyltetrahydrofolate. 10-Formyltetrahydrofolate + H2O <=> Formate + Tetrahydrofolate (R00944, EC 3.5.1.10). Catalysed by formyltetrahydrofolate deformylase: purU (H9L11_11340).
* Folinic acid <=> 5,10-Methenyltetrahydrofolate. ATP + Folinic acid + H+ <=> ADP + Orthophosphate + 5,10-Methenyltetrahydrofolate (R02301, EC 6.3.3.2). Catalysed by 5-formyltetrahydrofolate cyclo-ligase: H9L11_04095.
* Tetrahydrofolate <=> 10-Formyltetrahydrofolate. L-Methionyl-tRNA + 10-Formyltetrahydrofolate <=> Tetrahydrofolate + N-Formylmethionyl-tRNA (R03940, EC 2.1.2.9). Catalysed by methionyl-tRNA formyltransferase: fmt (H9L11_06615).
* Tetrahydrofolate <=> 5,10-Methenyltetrahydrofolate. 5'-Phosphoribosylglycinamide + 5,10-Methenyltetrahydrofolate + H2O <=> 5'-Phosphoribosyl-N-formylglycinamide + Tetrahydrofolate (R04326, EC 2.1.2.2). Catalysed by phosphoribosylglycinamide formyltransferase 1: purN.
* Folate <=> Tetrahydrofolate. Tetrahydrofolate + 2 NADP+ <=> Folate + 2 NADPH + 2 H+ (R00940, EC 1.5.1.3). Catalysed by dihydrofolate reductase: folA, H9L11_10025.
* Dihydrofolate <=> Folate. Dihydrofolate + NADP+ <=> Folate + NADPH + H+ (R02236, EC 1.5.1.3). Catalysed by dihydrofolate reductase: folA, H9L11_10025.
* L-Methionine <=> Methanethiol. O-Acetyl-L-homoserine + Methanethiol <=> L-Methionine + Acetate (R00651, EC 2.5.1.49). Catalysed by O-acetylhomoserine (thiol)-lyase: H9L11_10105.
* Thiosulfate <=> Sulfite. Thiosulfate + Cyanide ion <=> Sulfite + Thiocyanate (R01931, EC 2.8.1.1). Catalysed by thiosulfate/3-mercaptopyruvate sulfurtransferase: H9L11_22800; thiosulfate sulfurtransferase: glpE (H9L11_06130); thiosulfate sulfurtransferase: H9L11_15860.
* P1,P4-Bis(5'-adenosyl)tetraphosphate <=> ADP. P1,P4-Bis(5'-adenosyl)tetraphosphate + H2O <=> 2 ADP (R00125, EC 3.6.1.41). Catalysed by bis(5'-nucleosyl)-tetraphosphatase (symmetrical): apaH (H9L11_08635).
* AMP <=> Adenine. AMP + H2O <=> Adenine + D-Ribose 5-phosphate (R00182, EC 3.2.2.4). Catalysed by pyrimidine/purine-5'-nucleotide nucleosidase: H9L11_10490.
* Adenosine <=> Adenine. Adenosine + Orthophosphate <=> Adenine + alpha-D-Ribose 1-phosphate (R01561, EC 2.4.2.1). Catalysed by purine-nucleoside phosphorylase: xapA; purine-nucleoside phosphorylase: deoD; purine-nucleoside/S-methyl-5'-thioadenosine phosphorylase / adenosine deaminase: pgeF; purine/pyrimidine-nucleoside phosphorylase: H9L11_16970.
* AMP <=> Adenine. AMP + Diphosphate <=> Adenine + 5-Phospho-alpha-D-ribose 1-diphosphate (R00190, EC 2.4.2.7). Catalysed by adenine phosphoribosyltransferase: apt (H9L11_02030).
* ATP <=> AMP. ATP + H2O <=> AMP + Diphosphate (R00087, EC 3.6.1.9). Catalysed by nucleoside triphosphate diphosphatase: mazG.
* ATP <=> 3',5'-Cyclic AMP. ATP <=> 3',5'-Cyclic AMP + Diphosphate (R00089, EC 4.6.1.1). Catalysed by adenylate cyclase, class 1: H9L11_06295.
* 3',5'-Cyclic AMP <=> AMP. 3',5'-Cyclic AMP + H2O <=> AMP (R00191, EC 3.1.4.53). Catalysed by 3',5'-cyclic-AMP phosphodiesterase: cpdA (H9L11_08965).
* dATP <=> dADP. dATP + Pyruvate <=> dADP + Phosphoenolpyruvate (R01138, EC 2.7.1.40). Catalysed by pyruvate kinase: pyk, pykF.
* dADP <=> dAMP. ATP + dAMP <=> ADP + dADP (R01547, EC 2.7.4.3). Catalysed by adenylate kinase: adk.
* dAMP <=> Deoxyadenosine. dAMP + H2O <=> Deoxyadenosine + Orthophosphate (R02088, EC 3.1.3.5, 3.1.3.89). Catalysed by 5'-nucleotidase: H9L11_21275; 5'/3'-nucleotidase: surE; 5'-deoxynucleotidase: yfbR; 5'-nucleotidase / UDP-sugar diphosphatase: H9L11_10825, H9L11_12920.
* Deoxyadenosine <=> Deoxyinosine. Deoxyadenosine + H2O <=> Deoxyinosine + Ammonia (R02556, EC 3.5.4.4). Catalysed by adenosine deaminase: add.
* Deoxyadenosine <=> Adenine. Deoxyadenosine + Orthophosphate <=> Adenine + 2-Deoxy-D-ribose 1-phosphate (R02557, EC 2.4.2.1). Catalysed by purine-nucleoside phosphorylase: xapA; purine-nucleoside phosphorylase: deoD.
* ATP <=> dATP. ATP + Formate <=> dATP + CO2 + H2O (R11634, EC 1.1.98.6). Catalysed by ribonucleoside-triphosphate reductase (formate): nrdD.
* L-Methionine <=> L-Methionine S-oxide. L-Methionine + Thioredoxin disulfide + H2O <=> L-Methionine S-oxide + Thioredoxin (R02025, EC 1.8.4.14). Catalysed by L-methionine (R)-S-oxide reductase: H9L11_15090.
* Cob(I)yrinate a,c diamide <=> Adenosyl cobyrinate a,c diamide. Cob(I)yrinate a,c diamide + ATP <=> Adenosyl cobyrinate a,c diamide + Triphosphate (R05220, EC 2.5.1.17). Catalysed by cob(I)alamin adenosyltransferase: cobO.
* 1-(5'-Phosphoribosyl)-5-amino-4-imidazolecarboxamide <=> 5-Amino-4-imidazolecarboxyamide. 1-(5'-Phosphoribosyl)-5-amino-4-imidazolecarboxamide + Diphosphate <=> 5-Amino-4-imidazolecarboxyamide + 5-Phospho-alpha-D-ribose 1-diphosphate (R04378, EC 2.4.2.7). Catalysed by adenine phosphoribosyltransferase: apt.
* IMP <=> Inosine. ATP + Inosine <=> ADP + IMP (R01131, EC 2.7.1.73). Catalysed by inosine kinase: H9L11_12605, H9L11_21360.
* Hypoxanthine <=> Adenine. Adenine + H2O <=> Hypoxanthine + Ammonia (R01244, EC 3.5.4.2). Catalysed by adenine deaminase: H9L11_23280.
* Hypoxanthine <=> Deoxyinosine. Deoxyinosine + Orthophosphate <=> Hypoxanthine + 2-Deoxy-D-ribose 1-phosphate (R02748, EC 2.4.2.1). Catalysed by purine-nucleoside phosphorylase: xapA; purine-nucleoside phosphorylase: deoD.
* IMP <=> Hypoxanthine. IMP + Diphosphate <=> Hypoxanthine + 5-Phospho-alpha-D-ribose 1-diphosphate (R01132, EC 2.4.2.8). Catalysed by hypoxanthine phosphoribosyltransferase: hpt.
* IMP <=> GMP. IMP + Ammonia + NADP+ <=> GMP + NADPH + H+ (R01134, EC 1.7.1.7). Catalysed by GMP reductase: H9L11_22730.
* Dimethylallyl diphosphate <=> tRNA containing 6-isopentenyladenosine. Dimethylallyl diphosphate + tRNA adenine <=> Diphosphate + tRNA containing 6-isopentenyladenosine (R01122, EC 2.5.1.75). Catalysed by tRNA dimethylallyltransferase: miaA (H9L11_05310).
* 3-Methyl-2-oxobutanoic acid <=> L-Valine. L-Valine + Pyruvate <=> 3-Methyl-2-oxobutanoic acid + L-Alanine (R01215, EC 2.6.1.66). Catalysed by valine--pyruvate aminotransferase: H9L11_06920; alanine-synthesizing transaminase: H9L11_11645.
* 3-Methyl-2-oxobutanoic acid <=> [Dihydrolipoyllysine-residue (2-methylpropanoyl)transferase] S-(2-methylpropanoyl)dihydrolipoyllysine. 3-Methyl-2-oxobutanoic acid + Enzyme N6-(lipoyl)lysine <=> [Dihydrolipoyllysine-residue (2-methylpropanoyl)transferase] S-(2-methylpropanoyl)dihydrolipoyllysine + CO2 (R01701, EC 1.2.4.4). Catalysed by 2-oxoisovalerate dehydrogenase E1 component subunit alpha: pdhA; 2-oxoisovalerate dehydrogenase E1 component subunit beta: H9L11_20225.
* 2-Oxobutanoate <=> Propanoyl-CoA. 2-Oxobutanoate + CoA <=> Propanoyl-CoA + Formate (R06987, EC 2.3.1.54). Catalysed by formate C-acetyltransferase: pflB.
* 2-Oxobutanoate <=> 2-(alpha-Hydroxypropyl)thiamine diphosphate. 2-Oxobutanoate + Thiamin diphosphate <=> 2-(alpha-Hydroxypropyl)thiamine diphosphate + CO2 (R10996, EC 1.2.4.4). Catalysed by 2-oxoisovalerate dehydrogenase E1 component subunit alpha: pdhA; 2-oxoisovalerate dehydrogenase E1 component subunit beta: H9L11_20225.
* 2-(alpha-Hydroxypropyl)thiamine diphosphate <=> Enzyme N6-(S-propyldihydrolipoyl)lysine. 2-(alpha-Hydroxypropyl)thiamine diphosphate + Enzyme N6-(lipoyl)lysine <=> Enzyme N6-(S-propyldihydrolipoyl)lysine + Thiamin diphosphate (R10997, EC 1.2.4.4). Catalysed by 2-oxoisovalerate dehydrogenase E1 component subunit alpha: pdhA; 2-oxoisovalerate dehydrogenase E1 component subunit beta: H9L11_20225.
* (S)-3-Methyl-2-oxopentanoic acid <=> [Dihydrolipoyllysine-residue (2-methylpropanoyl)transferase] S-(2-methylbutanoyl)dihydrolipoyllysine. (S)-3-Methyl-2-oxopentanoic acid + Enzyme N6-(lipoyl)lysine <=> [Dihydrolipoyllysine-residue (2-methylpropanoyl)transferase] S-(2-methylbutanoyl)dihydrolipoyllysine + CO2 (R04225, EC 1.2.4.4). Catalysed by 2-oxoisovalerate dehydrogenase E1 component subunit alpha: pdhA; 2-oxoisovalerate dehydrogenase E1 component subunit beta: H9L11_20225.
* (S)-2-Methylbutanoyl-CoA <=> [Dihydrolipoyllysine-residue (2-methylpropanoyl)transferase] S-(2-methylbutanoyl)dihydrolipoyllysine. (S)-2-Methylbutanoyl-CoA + Enzyme N6-(dihydrolipoyl)lysine <=> CoA + [Dihydrolipoyllysine-residue (2-methylpropanoyl)transferase] S-(2-methylbutanoyl)dihydrolipoyllysine (R03174, EC 2.3.1.168). Catalysed by 2-oxoisovalerate dehydrogenase E2 component (dihydrolipoyl transacylase): H9L11_20220.
* D-Fructose <=> D-Fructose 6-phosphate. ATP + D-Fructose <=> ADP + D-Fructose 6-phosphate (R00760, EC 2.7.1.4). Catalysed by fructokinase: H9L11_23310.
* D-Fructose 1-phosphate <=> Glycerone phosphate. D-Fructose 1-phosphate <=> Glycerone phosphate + D-Glyceraldehyde (R02568, EC 4.1.2.13). Catalysed by fructose-bisphosphate aldolase, class II: fbaA.
* D-Fructose 1-phosphate <=> D-Fructose 1,6-bisphosphate. ATP + D-Fructose 1-phosphate <=> ADP + D-Fructose 1,6-bisphosphate (R13203, EC 2.7.1.56). Catalysed by 1-phosphofructokinase: pfkB (H9L11_21440).
* D-Fructose <=> D-Fructose 1-phosphate. Protein N(pi)-phospho-L-histidine + D-Fructose <=> Protein histidine + D-Fructose 1-phosphate (R03232, EC 2.7.1.202). Catalysed by fructose PTS system EIIA component: H9L11_22695; fructose PTS system EIIB component: H9L11_22670; fructose PTS system EIIBC or EIIC component: fruA (H9L11_21445).
* alpha-D-Glucose 6-phosphate <=> alpha-D-Glucose. Protein N(pi)-phospho-L-histidine + D-Glucose <=> Protein histidine + alpha-D-Glucose 6-phosphate (R02738, EC 2.7.1.199). Catalysed by sugar PTS system EIIA component: crr (H9L11_11020); glucose PTS system EIICB or EIICBA component: ptsG (H9L11_01435), H9L11_17515.
* CTP <=> CMP. CTP + H2O <=> CMP + Diphosphate (R00515, EC 3.6.1.9, 3.6.1.-). Catalysed by nucleoside triphosphate diphosphatase: mazG; nucleoside triphosphate pyrophosphatase: maf (H9L11_04675).
* CMP <=> Cytosine. CMP + H2O <=> Cytosine + D-Ribose 5-phosphate (R00510, EC 3.2.2.10). Catalysed by pyrimidine/purine-5'-nucleotide nucleosidase: H9L11_10490.
* CMP <=> Cytidine. CMP + H2O <=> Cytidine + Orthophosphate (R00511, EC 3.1.3.5, 3.1.3.-). Catalysed by 5'-nucleotidase: H9L11_21275; 5'/3'-nucleotidase: surE; pyrimidine 5'-nucleotidase: yjjG (H9L11_16165); 5'-nucleotidase / UDP-sugar diphosphatase: H9L11_10825, H9L11_12920.
* Cytidine <=> Uridine. Cytidine + H2O <=> Uridine + Ammonia (R01878, EC 3.5.4.5). Catalysed by cytidine deaminase: cdd (H9L11_13340).
* Uracil <=> Cytosine. Cytosine + H2O <=> Uracil + Ammonia (R00974, EC 3.5.4.1). Catalysed by cytosine/creatinine deaminase: H9L11_23155.
* Cytidine <=> Cytosine. Cytidine + Orthophosphate <=> Cytosine + alpha-D-Ribose 1-phosphate (R02296, EC 2.4.2.2). Catalysed by purine/pyrimidine-nucleoside phosphorylase: H9L11_16970.
* CMP <=> Cytidine. ATP + Cytidine <=> ADP + CMP (R00513, EC 2.7.1.48). Catalysed by uridine kinase: udk (H9L11_01545).
* CMP <=> Cytidine. UTP + Cytidine <=> UDP + CMP (R00516). Catalysed by uridine kinase: udk.
* CMP <=> Cytidine. GTP + Cytidine <=> GDP + CMP (R00517, EC 2.7.1.48). Catalysed by uridine kinase: udk.
* CMP <=> Cytidine. dATP + Cytidine <=> dADP + CMP (R01548). Catalysed by uridine kinase: udk.
* CMP <=> Cytidine. dGTP + Cytidine <=> dGDP + CMP (R02091). Catalysed by uridine kinase: udk.
* CMP <=> Cytidine. dCTP + Cytidine <=> dCDP + CMP (R02371). Catalysed by uridine kinase: udk.
* CMP <=> Cytidine. dUTP + Cytidine <=> dUDP + CMP (R02372). Catalysed by uridine kinase: udk.
* CDP <=> CMP. ATP + CMP <=> ADP + CDP (R00512, EC 2.7.4.25). Catalysed by CMP/dCMP kinase: cmk (H9L11_01360).
* dUDP <=> dUMP. ATP + dUMP <=> ADP + dUDP (R02098, EC 2.7.4.9). Catalysed by dTMP kinase: H9L11_01450.
* dUMP <=> dCMP. dCMP + H2O <=> dUMP + Ammonia (R01663, EC 3.5.4.12). Catalysed by dCMP deaminase: H9L11_22870.
* dUTP <=> UTP. UTP + Formate <=> dUTP + CO2 + H2O (R11635, EC 1.1.98.6). Catalysed by ribonucleoside-triphosphate reductase (formate): nrdD.
* CTP <=> dCTP. CTP + Formate <=> dCTP + CO2 + H2O (R11636, EC 1.1.98.6). Catalysed by ribonucleoside-triphosphate reductase (formate): nrdD.
* Glutaconyl-1-CoA <=> Crotonoyl-CoA. Glutaconyl-1-CoA <=> Crotonoyl-CoA + CO2 (R03028, EC 1.3.8.6, 7.2.4.5). Catalysed by carboxybiotin decarboxylase: H9L11_03770.
* L-Serine <=> D-Serine (R00589, EC 5.1.1.10). Catalysed by amino-acid racemase: H9L11_20925.
* D-Serine <=> Pyruvate. D-Serine <=> Pyruvate + Ammonia (R00221, EC 4.3.1.18). Catalysed by D-serine dehydratase: H9L11_13085.
* L-Serine <=> Dehydroalanine. L-Serine <=> Dehydroalanine + H2O (R00590, EC 4.3.1.17). Catalysed by L-serine dehydratase: H9L11_00660, H9L11_15990, H9L11_17715.
